Unassigned in Escherichia coli P0301867 13
Subsystem of AGORA2 Escherichia coli P0301867 13, a genome-scale metabolic model of Escherichia coli P0301867 13, version 2.01. It holds 5 reactions and 4 genes.

1. Propanoate:CoA ligase (AMP-forming) irreversible
   ATP + H+ + Propionate => Propinol adenylate + Diphosphate  (cytosol)
   Genes: ECP030186713_RS23455

2. Propinol Adenylate:Coa Ligase (AMP-Forming) Ec:6.2.1.17 Ec:6.2.1.1
   Propinol adenylate + CoA <=> AMP + H+ + Propanoyl-CoA  (cytosol)
   Genes: ECP030186713_RS23455
   MetaNetX MNXR5630

3. ATP:(R)-Glycerate 3-Phosphotransferase Ec:2.7.1.31
   ATP + D-glycerate => 3-Phospho-D-glycerate + ADP + H+  (cytosol)
   Genes: ECP030186713_RS03245
   MetaNetX MNXR2756

4. Isocitrate:NADP+ Oxidoreductase (Decarboxylating) Ec:1.1.1.42
   Isocitrate + NADP+ <=> oxalatosuccinate(3-) + H+ + NADPH  (cytosol)
   Genes: ECP030186713_RS27285 or ECP030186713_RS06915
   KEGG R01899; MetaNetX MNXR105340

5. Oxalosuccinate:NADP+ Oxidoreductase (Decarboxylating) Ec:1.1.1.42
   oxalatosuccinate(3-) + H+ => 2-Oxoglutarate + CO2  (cytosol)
   Genes: ECP030186713_RS06915 or ECP030186713_RS27285
   KEGG R00268; MetaNetX MNXR105305